A KEGG organism pathway
Organism: Achromobacter xylosoxidans NH44784-1996 (Prokaryotes > Bacteria > Betaproteobacteria > Achromobacter)
The steps and any description are KEGG's general ones. This genome's genes are matched to them by orthology.

Reaction sequence 1:
1. Acetyl-CoA + Oxaloacetate <=> Citrate. Citrate + CoA <=> Acetyl-CoA + H2O + Oxaloacetate (R00351, EC 2.3.3.1, 2.3.3.5). Catalysed by citrate synthase: NH44784_004451, NH44784_026421, NH44784_028351, NH44784_051101; 2-methylcitrate synthase: NH44784_004541.
2. Citrate => Isocitrate. Citrate <=> cis-Aconitate + H2O (R01325, EC 4.2.1.3). Catalysed by aconitate hydratase: NH44784_032441, NH44784_060381; aconitate hydratase 2 / 2-methylisocitrate dehydratase: NH44784_036531. Then: Isocitrate <=> cis-Aconitate + H2O (R01900, EC 4.2.1.3). Catalysed by aconitate hydratase: NH44784_032441, NH44784_060381; aconitate hydratase 2 / 2-methylisocitrate dehydratase: NH44784_036531. Alternatively: Citrate <=> Isocitrate (R01324, EC 4.2.1.3). Catalysed by aconitate hydratase: NH44784_032441, NH44784_060381; aconitate hydratase 2 / 2-methylisocitrate dehydratase: NH44784_036531.
3. Isocitrate => 2-Oxoglutarate. Isocitrate + NADP+ <=> Oxalosuccinate + NADPH + H+ (R01899, EC 1.1.1.42). Catalysed by isocitrate dehydrogenase: NH44784_008091, NH44784_048311. Then: Oxalosuccinate <=> 2-Oxoglutarate + CO2 (R00268, EC 1.1.1.42). Catalysed by isocitrate dehydrogenase: NH44784_008091, NH44784_048311. Alternatively: Isocitrate + NADP+ <=> 2-Oxoglutarate + CO2 + NADPH + H+ (R00267, EC 1.1.1.42). Catalysed by isocitrate dehydrogenase: NH44784_008091, NH44784_048311.
4. 2-Oxoglutarate + Enzyme N6-(lipoyl)lysine => [Dihydrolipoyllysine-residue succinyltransferase] S-succinyldihydrolipoyllysine. 2-Oxoglutarate + Thiamin diphosphate <=> 3-Carboxy-1-hydroxypropyl-ThPP + CO2 (R00621, EC 1.2.4.2). Catalysed by 2-oxoglutarate dehydrogenase E1 component: NH44784_004341. Then: 3-Carboxy-1-hydroxypropyl-ThPP + Enzyme N6-(lipoyl)lysine <=> [Dihydrolipoyllysine-residue succinyltransferase] S-succinyldihydrolipoyllysine + Thiamin diphosphate (R03316, EC 1.2.4.2). Catalysed by 2-oxoglutarate dehydrogenase E1 component: NH44784_004341. Alternatively: 2-Oxoglutarate + Enzyme N6-(lipoyl)lysine <=> [Dihydrolipoyllysine-residue succinyltransferase] S-succinyldihydrolipoyllysine + CO2 (R01700, EC 1.2.4.2). Catalysed by 2-oxoglutarate dehydrogenase E1 component: NH44784_004341.
5. [Dihydrolipoyllysine-residue succinyltransferase] S-succinyldihydrolipoyllysine => Succinyl-CoA + Enzyme N6-(dihydrolipoyl)lysine. Succinyl-CoA + Enzyme N6-(dihydrolipoyl)lysine <=> CoA + [Dihydrolipoyllysine-residue succinyltransferase] S-succinyldihydrolipoyllysine (R02570, EC 2.3.1.61). Catalysed by 2-oxoglutarate dehydrogenase E2 component (dihydrolipoamide succinyltransferase): NH44784_004321.
6. Enzyme N6-(dihydrolipoyl)lysine => Enzyme N6-(lipoyl)lysine. Enzyme N6-(dihydrolipoyl)lysine + NAD+ <=> Enzyme N6-(lipoyl)lysine + NADH + H+ (R07618, EC 1.8.1.4). Catalysed by dihydrolipoyl dehydrogenase: NH44784_004311, NH44784_027011, NH44784_041831, NH44784_042391, NH44784_044821.
7. Succinyl-CoA <=> Succinate. ATP + Succinate + CoA <=> ADP + Orthophosphate + Succinyl-CoA (R00405, EC 6.2.1.5). Catalysed by succinyl-CoA synthetase alpha subunit: NH44784_002221; succinyl-CoA synthetase beta subunit: NH44784_002231. Alternatively: Succinyl-CoA + Acetate <=> Acetyl-CoA + Succinate (R10343, EC 2.8.3.18). Catalysed by succinyl-CoA:acetate CoA-transferase: NH44784_036741.
8. Succinate <=> Fumarate. Quinone + Succinate <=> Hydroquinone + Fumarate (R02164, EC 1.3.5.1). Catalysed by succinate dehydrogenase flavoprotein subunit: NH44784_004481; succinate dehydrogenase iron-sulfur subunit: NH44784_004471; succinate dehydrogenase cytochrome b subunit: NH44784_004501; succinate dehydrogenase membrane anchor subunit: NH44784_004491.
9. Fumarate <=> (S)-Malate. (S)-Malate <=> Fumarate + H2O (R01082, EC 4.2.1.2). Catalysed by fumarate hydratase, class I: NH44784_012591, NH44784_028431; fumarate hydratase, class II: NH44784_012261.
10. (S)-Malate => Oxaloacetate. (S)-Malate + NAD+ <=> Oxaloacetate + NADH + H+ (R00342, EC 1.1.1.37). Catalysed by malate dehydrogenase: NH44784_004521. Alternatively: (S)-Malate + Quinone <=> Oxaloacetate + Hydroquinone (R00361, EC 1.1.5.4). Catalysed by malate dehydrogenase (quinone): NH44784_047461.

Reaction sequence 2:
1. Oxaloacetate + Propanoyl-CoA <=> 2-Methylcitrate. 2-Methylcitrate + CoA <=> Propanoyl-CoA + Oxaloacetate + H2O (R00931, EC 2.3.3.5). Catalysed by 2-methylcitrate synthase: NH44784_004541.
2. 2-Methylcitrate => 2-Methyl-trans-aconitate. 2-Methylcitrate <=> 2-Methyl-trans-aconitate + H2O (R11263, EC 4.2.1.117). Catalysed by 2-methylcitrate dehydratase (2-methyl-trans-aconitate forming): NH44784_028591.
3. 2-Methyl-trans-aconitate <=> (Z)-But-2-ene-1,2,3-tricarboxylate (R11264, EC 5.3.3.-). Catalysed by 2-methylaconitate isomerase: NH44784_028581.
- Alternative to steps 2-3: 2-Methylcitrate => (Z)-But-2-ene-1,2,3-tricarboxylate. 2-Methylcitrate <=> (Z)-But-2-ene-1,2,3-tricarboxylate + H2O (R04424, EC 4.2.1.79). Catalysed by 2-methylcitrate dehydratase: NH44784_004551.
4. (Z)-But-2-ene-1,2,3-tricarboxylate <=> (2S,3R)-3-Hydroxybutane-1,2,3-tricarboxylate. (2S,3R)-3-Hydroxybutane-1,2,3-tricarboxylate <=> (Z)-But-2-ene-1,2,3-tricarboxylate + H2O (R04425, EC 4.2.1.99). Catalysed by aconitate hydratase 2 / 2-methylisocitrate dehydratase: NH44784_036531; aconitate hydratase A / 2-methylisocitrate dehydratase: NH44784_032441, NH44784_060381.
5. (2S,3R)-3-Hydroxybutane-1,2,3-tricarboxylate <=> Succinate. (2S,3R)-3-Hydroxybutane-1,2,3-tricarboxylate <=> Pyruvate + Succinate (R00409, EC 4.1.3.30). Catalysed by isocitrate/methylisocitrate lyase: NH44784_063551; methylisocitrate lyase: NH44784_004531.
6. Succinate <=> Fumarate. Reaction R02164 (NH44784_004481, NH44784_004471, NH44784_004501, NH44784_004491), as in step 8 of reaction sequence 1.
7. Fumarate <=> (S)-Malate. Reaction R01082 (NH44784_012591, NH44784_028431, NH44784_012261), as in step 9 of reaction sequence 1.
8. (S)-Malate => Oxaloacetate. Reaction R00342 (NH44784_004521), as in step 10 of reaction sequence 1. Alternatively: Reaction R00361 (NH44784_047461), as in step 10 of reaction sequence 1.

Reaction sequence 3:
1. Glycerone phosphate <=> D-Glyceraldehyde 3-phosphate. D-Glyceraldehyde 3-phosphate <=> Glycerone phosphate (R01015, EC 5.3.1.1). Catalysed by triosephosphate isomerase (TIM): NH44784_006921.
2. D-Glyceraldehyde 3-phosphate <=> 3-Phospho-D-glyceroyl phosphate. D-Glyceraldehyde 3-phosphate + Orthophosphate + NAD+ <=> 3-Phospho-D-glyceroyl phosphate + NADH + H+ (R01061, EC 1.2.1.12). Catalysed by glyceraldehyde 3-phosphate dehydrogenase (phosphorylating): NH44784_034401.
3. 3-Phospho-D-glyceroyl phosphate <=> 3-Phospho-D-glycerate. ATP + 3-Phospho-D-glycerate <=> ADP + 3-Phospho-D-glyceroyl phosphate (R01512, EC 2.7.2.3). Catalysed by phosphoglycerate kinase: NH44784_034411.
4. 3-Phospho-D-glycerate <=> 2-Phospho-D-glycerate. 2-Phospho-D-glycerate <=> 3-Phospho-D-glycerate (R01518, EC 5.4.2.11). Catalysed by 2,3-bisphosphoglycerate-dependent phosphoglycerate mutase: NH44784_025821; 2,3-bisphosphoglycerate-dependent phosphoglycerate mutase: NH44784_035611.
5. 2-Phospho-D-glycerate <=> Phosphoenolpyruvate. 2-Phospho-D-glycerate <=> Phosphoenolpyruvate + H2O (R00658, EC 4.2.1.11). Catalysed by enolase 1/2/3: NH44784_004681, NH44784_051661.
6. Phosphoenolpyruvate => Pyruvate. ATP + Pyruvate <=> ADP + Phosphoenolpyruvate (R00200, EC 2.7.1.40). Catalysed by pyruvate kinase: NH44784_012721.

Reaction sequence 4:
1. Acetyl-CoA + Oxaloacetate <=> Citrate. Reaction R00351 (NH44784_004451, NH44784_026421, NH44784_028351, NH44784_051101, NH44784_004541), as in step 1 of reaction sequence 1.
2. Citrate => cis-Aconitate. Reaction R01325 (NH44784_032441, NH44784_060381, NH44784_036531), as in step 2 of reaction sequence 1.
3. cis-Aconitate => Isocitrate. Reaction R01900 (NH44784_032441, NH44784_060381, NH44784_036531), as in step 2 of reaction sequence 1.
4. Isocitrate => Glyoxylate. Isocitrate <=> Succinate + Glyoxylate (R00479, EC 4.1.3.1). Catalysed by isocitrate/methylisocitrate lyase: NH44784_063551.
5. Acetyl-CoA + Glyoxylate <=> (S)-Malate. (S)-Malate + CoA <=> Acetyl-CoA + H2O + Glyoxylate (R00472, EC 2.3.3.9). Catalysed by malate synthase: NH44784_023451.
6. (S)-Malate <=> Oxaloacetate. Reaction R00342 (NH44784_004521), as in step 10 of reaction sequence 1.

Reaction sequence 5 (genes listed for only part of it):
1. D-Fructose 6-phosphate + D-Glyceraldehyde 3-phosphate <=> D-Erythrose 4-phosphate + D-Xylulose 5-phosphate (R01067, EC 2.2.1.1). Catalysed by transketolase: NH44784_034391, NH44784_060171, NH44784_060181.
2. D-Erythrose 4-phosphate + D-Fructose 6-phosphate <=> Sedoheptulose 7-phosphate + D-Glyceraldehyde 3-phosphate. Sedoheptulose 7-phosphate + D-Glyceraldehyde 3-phosphate <=> D-Erythrose 4-phosphate + D-Fructose 6-phosphate (R08575, EC 2.2.1.2). Catalysed by transaldolase: NH44784_035561.
3. Sedoheptulose 7-phosphate + D-Glyceraldehyde 3-phosphate <=> D-Ribose 5-phosphate + D-Xylulose 5-phosphate (R01641, EC 2.2.1.1). Catalysed by transketolase: NH44784_034391, NH44784_060171, NH44784_060181.
4. D-Xylulose 5-phosphate <=> D-Ribulose 5-phosphate. D-Ribulose 5-phosphate <=> D-Xylulose 5-phosphate (R01529, EC 5.1.3.1). Catalysed by ribulose-phosphate 3-epimerase: NH44784_018231.
5. D-Ribulose 5-phosphate <=> D-Ribose 5-phosphate. Reaction R01056. No gene is listed for this step.

Reaction sequence 6:
1. Glycine + Lipoylprotein <=> [Protein]-S8-aminomethyldihydrolipoyllysine + CO2 (R03425, EC 1.4.4.2). Catalysed by glycine cleavage system P protein (glycine dehydrogenase): NH44784_029281.
2. [Protein]-S8-aminomethyldihydrolipoyllysine + Tetrahydrofolate <=> Dihydrolipoylprotein + 5,10-Methylenetetrahydrofolate + Ammonia (R04125, EC 2.1.2.10). Catalysed by glycine cleavage system T protein (aminomethyltransferase): NH44784_029261.
3. Dihydrolipoylprotein => Lipoylprotein. Dihydrolipoylprotein + NAD+ <=> Lipoylprotein + NADH + H+ (R03815, EC 1.8.1.4). Catalysed by dihydrolipoyl dehydrogenase: NH44784_004311, NH44784_027011, NH44784_041831, NH44784_042391, NH44784_044821.
4. From the substrate of step 2: Glycine + Tetrahydrofolate => Ammonia + 5,10-Methylenetetrahydrofolate. Glycine + Tetrahydrofolate + NAD+ <=> 5,10-Methylenetetrahydrofolate + Ammonia + CO2 + NADH + H+ (R01221, EC 1.4.1.27). Catalysed by glycine cleavage system P protein (glycine dehydrogenase): NH44784_029281; dihydrolipoyl dehydrogenase: NH44784_004311, NH44784_027011, NH44784_041831, NH44784_042391, NH44784_044821; glycine cleavage system T protein (aminomethyltransferase): NH44784_029261; glycine cleavage system H protein: NH44784_029271.

Reaction sequence 7:
1. 3-Phospho-D-glycerate => 3-Phosphonooxypyruvate. 3-Phospho-D-glycerate + NAD+ <=> 3-Phosphonooxypyruvate + NADH + H+ (R01513, EC 1.1.1.95). Catalysed by D-3-phosphoglycerate dehydrogenase / 2-oxoglutarate reductase: NH44784_016961, NH44784_031541, NH44784_040331, NH44784_057271.
2. 3-Phosphonooxypyruvate => O-Phospho-L-serine. O-Phospho-L-serine + 2-Oxoglutarate <=> 3-Phosphonooxypyruvate + L-Glutamate (R04173, EC 2.6.1.52). Catalysed by phosphoserine aminotransferase: NH44784_003731.
3. O-Phospho-L-serine => L-Serine. O-Phospho-L-serine + H2O <=> L-Serine + Orthophosphate (R00582, EC 3.1.3.3). Catalysed by phosphoserine phosphatase: NH44784_005951, NH44784_044941.

Reaction sequence 8:
1. L-Serine => O-Acetyl-L-serine. L-Serine + Acetyl-CoA <=> O-Acetyl-L-serine + CoA (R00586, EC 2.3.1.30). Catalysed by serine O-acetyltransferase: NH44784_060851.
2. O-Acetyl-L-serine + Hydrogen sulfide => L-Cysteine. O-Acetyl-L-serine + Hydrogen sulfide <=> L-Cysteine + Acetate (R00897, EC 2.5.1.47). Catalysed by cysteine synthase: NH44784_022121.

Reaction sequence 9:
1. Acetyl-CoA <=> Acetyl phosphate. Acetyl-CoA + Orthophosphate <=> CoA + Acetyl phosphate (R00230, EC 2.3.1.8). Catalysed by phosphate acetyltransferase: NH44784_034461, NH44784_049991.
2. Acetyl phosphate <=> Acetate. ATP + Acetate <=> ADP + Acetyl phosphate (R00315, EC 2.7.2.1). Catalysed by acetate kinase: NH44784_034451.

Reaction sequence 10 (genes listed for only part of it):
1. CO2 + D-Ribulose 1,5-bisphosphate => 3-Phospho-D-glycerate. Reaction R00024. No gene is listed for this step.
2. 3-Phospho-D-glycerate <=> 3-Phospho-D-glyceroyl phosphate. Reaction R01512 (NH44784_034411), as in step 3 of reaction sequence 3.
3. 3-Phospho-D-glyceroyl phosphate <=> D-Glyceraldehyde 3-phosphate. Reaction R01061 (NH44784_034401), as in step 2 of reaction sequence 3.
4. D-Glyceraldehyde 3-phosphate <=> Glycerone phosphate. Reaction R01015 (NH44784_006921), as in step 1 of reaction sequence 3.
5. D-Glyceraldehyde 3-phosphate + Glycerone phosphate <=> D-Fructose 1,6-bisphosphate. D-Fructose 1,6-bisphosphate <=> Glycerone phosphate + D-Glyceraldehyde 3-phosphate (R01068, EC 4.1.2.13). Catalysed by fructose-bisphosphate aldolase, class II: NH44784_034901.
6. D-Fructose 1,6-bisphosphate => D-Fructose 6-phosphate. D-Fructose 1,6-bisphosphate + H2O <=> D-Fructose 6-phosphate + Orthophosphate (R00762, EC 3.1.3.11). Catalysed by fructose-1,6-bisphosphatase I: NH44784_001951.
7. D-Fructose 6-phosphate + D-Glyceraldehyde 3-phosphate <=> D-Erythrose 4-phosphate + D-Xylulose 5-phosphate. Reaction R01067 (NH44784_034391, NH44784_060171, NH44784_060181), as in step 1 of reaction sequence 5.
8. D-Erythrose 4-phosphate + Glycerone phosphate => Sedoheptulose 1,7-bisphosphate. Sedoheptulose 1,7-bisphosphate <=> Glycerone phosphate + D-Erythrose 4-phosphate (R01829, EC 4.1.2.13). Catalysed by fructose-bisphosphate aldolase, class II: NH44784_034901.
9. From the product of step 7: D-Erythrose 4-phosphate + D-Fructose 6-phosphate <=> Sedoheptulose 7-phosphate + D-Glyceraldehyde 3-phosphate. Reaction R08575 (NH44784_035561), as in step 2 of reaction sequence 5.
10. From the product of step 8: Sedoheptulose 1,7-bisphosphate => Sedoheptulose 7-phosphate. Reaction R01845. No gene is listed for this step.
11. Sedoheptulose 7-phosphate + D-Glyceraldehyde 3-phosphate <=> D-Ribose 5-phosphate + D-Xylulose 5-phosphate. Reaction R01641 (NH44784_034391, NH44784_060171, NH44784_060181), as in step 3 of reaction sequence 5.
12. D-Ribose 5-phosphate <=> D-Ribulose 5-phosphate. Reaction R01056. No gene is listed for this step.
13. From the product of step 11: D-Xylulose 5-phosphate <=> D-Ribulose 5-phosphate. Reaction R01529 (NH44784_018231), as in step 4 of reaction sequence 5.
14. D-Ribulose 5-phosphate => D-Ribulose 1,5-bisphosphate. Reaction R01523. No gene is listed for this step.

Reaction sequence 11 (genes listed for only part of it):
1. beta-D-Glucose 6-phosphate => D-Glucono-1,5-lactone 6-phosphate. Reaction R02736 or R10907. No gene is listed for this step.
2. D-Glucono-1,5-lactone 6-phosphate => 6-Phospho-D-gluconate. D-Glucono-1,5-lactone 6-phosphate + H2O <=> 6-Phospho-D-gluconate (R02035, EC 3.1.1.31). Catalysed by 6-phosphogluconolactonase: NH44784_064051.
3. 6-Phospho-D-gluconate => D-Ribulose 5-phosphate. Reaction R01528 or R10221. No gene is listed for this step.
4. D-Ribulose 5-phosphate <=> D-Xylulose 5-phosphate. Reaction R01529 (NH44784_018231), as in step 4 of reaction sequence 5.
5. From the product of step 3: D-Ribulose 5-phosphate <=> D-Ribose 5-phosphate. Reaction R01056. No gene is listed for this step.
6. D-Ribose 5-phosphate + D-Xylulose 5-phosphate <=> Sedoheptulose 7-phosphate + D-Glyceraldehyde 3-phosphate. Reaction R01641 (NH44784_034391, NH44784_060171, NH44784_060181), as in step 3 of reaction sequence 5.
7. Sedoheptulose 7-phosphate + D-Glyceraldehyde 3-phosphate <=> D-Erythrose 4-phosphate + D-Fructose 6-phosphate. Reaction R08575 (NH44784_035561), as in step 2 of reaction sequence 5.
8. D-Erythrose 4-phosphate + D-Xylulose 5-phosphate <=> D-Fructose 6-phosphate + D-Glyceraldehyde 3-phosphate. Reaction R01067 (NH44784_034391, NH44784_060171, NH44784_060181), as in step 1 of reaction sequence 5.
9. D-Fructose 6-phosphate <=> alpha-D-Glucose 6-phosphate. alpha-D-Glucose 6-phosphate <=> D-Fructose 6-phosphate (R13199, EC 5.3.1.9). Catalysed by glucose-6-phosphate isomerase: NH44784_029561, NH44784_059661, NH44784_060871.
10. alpha-D-Glucose 6-phosphate <=> beta-D-Glucose 6-phosphate (R02739, EC 5.3.1.9). Catalysed by glucose-6-phosphate isomerase: NH44784_029561, NH44784_059661, NH44784_060871.

Reaction sequence 12 (genes listed for only part of it):
1. D-Gluconic acid => 2-Dehydro-3-deoxy-D-gluconate. Reaction R01538. No gene is listed for this step.
2. 2-Dehydro-3-deoxy-D-gluconate => 2-Dehydro-3-deoxy-6-phospho-D-gluconate. ATP + 2-Dehydro-3-deoxy-D-gluconate <=> ADP + 2-Dehydro-3-deoxy-6-phospho-D-gluconate (R01541, EC 2.7.1.45). Catalysed by 2-dehydro-3-deoxygluconokinase: NH44784_011831.
3. 2-Dehydro-3-deoxy-6-phospho-D-gluconate <=> D-Glyceraldehyde 3-phosphate + Pyruvate (R05605, EC 4.1.2.14). Catalysed by 2-dehydro-3-deoxyphosphogluconate aldolase / (4S)-4-hydroxy-2-oxoglutarate aldolase: NH44784_011841.
4. D-Glyceraldehyde 3-phosphate <=> 3-Phospho-D-glyceroyl phosphate. Reaction R01061 (NH44784_034401), as in step 2 of reaction sequence 3.
5. 3-Phospho-D-glyceroyl phosphate <=> 3-Phospho-D-glycerate. Reaction R01512 (NH44784_034411), as in step 3 of reaction sequence 3.

Reaction sequence 13 (genes listed for only part of it):
1. Phosphoenolpyruvate => Oxaloacetate. Orthophosphate + Oxaloacetate <=> H2O + Phosphoenolpyruvate + CO2 (R00345, EC 4.1.1.31). Catalysed by phosphoenolpyruvate carboxylase: NH44784_026901.
2. Oxaloacetate <=> (S)-Malate. Reaction R00343. No gene is listed for this step.
3. (S)-Malate <=> Pyruvate + CO2. (S)-Malate + NADP+ <=> Pyruvate + CO2 + NADPH + H+ (R00216, EC 1.1.1.40). Catalysed by malate dehydrogenase (oxaloacetate-decarboxylating)(NADP+): NH44784_004421, NH44784_034331.
4. Pyruvate => Phosphoenolpyruvate. Reaction R00206. No gene is listed for this step.

Further reactions:
- Acetyl-CoA => Malonyl-CoA. ATP + Acetyl-CoA + HCO3- <=> ADP + Orthophosphate + Malonyl-CoA (R00742, EC 6.4.1.2). Catalysed by acetyl-CoA carboxylase, biotin carboxylase subunit: NH44784_015471, NH44784_019871; acetyl-CoA carboxylase biotin carboxyl carrier protein: NH44784_015481, NH44784_019881.
- 3-Hydroxypropionyl-CoA => Propenoyl-CoA. 3-Hydroxypropionyl-CoA <=> Propenoyl-CoA + H2O (R03045, EC 4.2.1.17). Catalysed by 3-hydroxyacyl-CoA dehydrogenase / enoyl-CoA hydratase / 3-hydroxybutyryl-CoA epimerase: NH44784_061101.
- Crotonoyl-CoA <=> (S)-3-Hydroxybutanoyl-CoA. (S)-3-Hydroxybutanoyl-CoA <=> Crotonoyl-CoA + H2O (R03026, EC 4.2.1.150, 4.2.1.17). Catalysed by short-chain-enoyl-CoA hydratase: NH44784_035301, NH44784_036161, NH44784_040911; 3-hydroxyacyl-CoA dehydrogenase / enoyl-CoA hydratase / 3-hydroxybutyryl-CoA epimerase: NH44784_061101.
- (S)-3-Hydroxybutanoyl-CoA <=> Acetoacetyl-CoA. (S)-3-Hydroxybutanoyl-CoA + NAD+ <=> Acetoacetyl-CoA + NADH + H+ (R01975, EC 1.1.1.35). Catalysed by 3-hydroxyacyl-CoA dehydrogenase / enoyl-CoA hydratase / 3-hydroxybutyryl-CoA epimerase: NH44784_061101; 3-hydroxyacyl-CoA dehydrogenase: NH44784_051731, NH44784_061121.
- Acetoacetyl-CoA <=> Acetyl-CoA. 2 Acetyl-CoA <=> CoA + Acetoacetyl-CoA (R00238, EC 2.3.1.16, 2.3.1.9). Catalysed by acetyl-CoA C-acetyltransferase: NH44784_020831, NH44784_020931, NH44784_041231, NH44784_051741, NH44784_058141, NH44784_058211, NH44784_061091, NH44784_063941.
- Pyruvate => Phosphoenolpyruvate. ATP + Pyruvate + H2O <=> AMP + Phosphoenolpyruvate + Orthophosphate (R00199, EC 2.7.9.2). Catalysed by pyruvate, water dikinase: NH44784_043401.
- Acetoacetyl-CoA <=> (R)-3-Hydroxybutanoyl-CoA. (R)-3-Hydroxybutanoyl-CoA + NADP+ <=> Acetoacetyl-CoA + NADPH + H+ (R01977, EC 1.1.1.36). Catalysed by acetoacetyl-CoA reductase: NH44784_004141, NH44784_006591, NH44784_028891.
- Hydrogen peroxide => Oxygen. 2 Hydrogen peroxide <=> Oxygen + 2 H2O (R00009, EC 1.11.1.6). Catalysed by catalase: NH44784_022111, NH44784_059141.
- Glycine => L-Serine. 5,10-Methylenetetrahydrofolate + Glycine + H2O <=> Tetrahydrofolate + L-Serine (R00945, EC 2.1.2.1). Catalysed by glycine hydroxymethyltransferase: NH44784_015011.
- Acetate => Acetyl-CoA. ATP + Acetate + CoA <=> AMP + Diphosphate + Acetyl-CoA (R00235, EC 6.2.1.1). Catalysed by acetyl-CoA synthetase: NH44784_004631, NH44784_004931, NH44784_040191.
- 10-Formyltetrahydrofolate => 5,10-Methenyltetrahydrofolate. 5,10-Methenyltetrahydrofolate + H2O <=> 10-Formyltetrahydrofolate + H+ (R01655, EC 3.5.4.9). Catalysed by methylenetetrahydrofolate dehydrogenase (NADP+) / methenyltetrahydrofolate cyclohydrolase: NH44784_042341.
- 5,10-Methenyltetrahydrofolate => 5,10-Methylenetetrahydrofolate. 5,10-Methylenetetrahydrofolate + NADP+ <=> 5,10-Methenyltetrahydrofolate + NADPH (R01220, EC 1.5.1.5). Catalysed by methylenetetrahydrofolate dehydrogenase (NADP+) / methenyltetrahydrofolate cyclohydrolase: NH44784_042341.
- 5,10-Methylenetetrahydrofolate => 5-Methyltetrahydrofolate. 5-Methyltetrahydrofolate + NAD+ <=> 5,10-Methylenetetrahydrofolate + NADH + H+ (R07168, EC 1.5.1.54). Catalysed by methylenetetrahydrofolate reductase (NADH): NH44784_024461, NH44784_052681.
- Propanoyl-CoA => Propenoyl-CoA. Electron-transferring flavoprotein + Propanoyl-CoA <=> Reduced electron-transferring flavoprotein + Propenoyl-CoA (R04432, EC 1.3.8.1). Catalysed by butyryl-CoA dehydrogenase: NH44784_044311.
- 3-Oxopropanoate => Acetyl-CoA. 3-Oxopropanoate + CoA + NAD+ <=> Acetyl-CoA + CO2 + NADH + H+ (R00705, EC 1.2.1.18, 1.2.1.27). Catalysed by malonate-semialdehyde dehydrogenase (acetylating) / methylmalonate-semialdehyde dehydrogenase: NH44784_005021, NH44784_029371.
- 3-Oxopropanoate => Acetyl-CoA. 3-Oxopropanoate + CoA + NADP+ <=> Acetyl-CoA + CO2 + NADPH + H+ (R00706, EC 1.2.1.18). Catalysed by malonate-semialdehyde dehydrogenase (acetylating) / methylmalonate-semialdehyde dehydrogenase: NH44784_005021, NH44784_029371.
- D-Ribose 5-phosphate <=> 5-Phospho-alpha-D-ribose 1-diphosphate. ATP + D-Ribose 5-phosphate <=> AMP + 5-Phospho-alpha-D-ribose 1-diphosphate (R01049, EC 2.7.6.1). Catalysed by ribose-phosphate pyrophosphokinase: NH44784_029861, NH44784_050291.
- 2-Oxoglutarate <=> L-Glutamate. L-Glutamate + NADP+ + H2O <=> 2-Oxoglutarate + Ammonia + NADPH + H+ (R00248, EC 1.4.1.3). Catalysed by glutamate dehydrogenase (NAD(P)+): NH44784_043691.
- Pyruvate => Acetyl-CoA. Pyruvate + CoA + NAD+ <=> Acetyl-CoA + CO2 + NADH + H+ (R00209, EC 1.2.1.104). Catalysed by pyruvate dehydrogenase E1 component: NH44784_004411, NH44784_040051, NH44784_042371; dihydrolipoyl dehydrogenase: NH44784_004311, NH44784_027011, NH44784_041831, NH44784_042391, NH44784_044821; pyruvate dehydrogenase E2 component (dihydrolipoyllysine-residue acetyltransferase): NH44784_027021, NH44784_042381.
- Crotonoyl-CoA => Butanoyl-CoA. Butanoyl-CoA + NAD+ <=> Crotonoyl-CoA + NADH + H+ (R01171, EC 1.3.1.44). Catalysed by enoyl-[acyl-carrier protein] reductase / trans-2-enoyl-CoA reductase (NAD+): NH44784_044951.
- Butanoyl-CoA => Crotonoyl-CoA. Butanoyl-CoA + FAD <=> FADH2 + Crotonoyl-CoA (R01175, EC 1.3.8.1). Catalysed by butyryl-CoA dehydrogenase: NH44784_044311.
- (S)-3-Hydroxybutanoyl-CoA <=> Acetoacetyl-CoA. (S)-3-Hydroxybutanoyl-CoA + NADP+ <=> Acetoacetyl-CoA + NADPH + H+ (R01976, EC 1.1.1.157). Catalysed by 3-hydroxybutyryl-CoA dehydrogenase: NH44784_017631, NH44784_026891, NH44784_036121, NH44784_036131, NH44784_040771, NH44784_057831.
- 2-Oxoglutarate => Succinyl-CoA. 2-Oxoglutarate + CoA + NAD+ <=> Succinyl-CoA + CO2 + NADH + H+ (R08549, EC 1.2.1.105). Catalysed by 2-oxoglutarate dehydrogenase E1 component: NH44784_004341; dihydrolipoyl dehydrogenase: NH44784_004311, NH44784_027011, NH44784_041831, NH44784_042391, NH44784_044821; 2-oxoglutarate dehydrogenase E2 component (dihydrolipoamide succinyltransferase): NH44784_004321.
- alpha-D-Glucose 6-phosphate <=> beta-D-Fructose 6-phosphate (R02740, EC 5.3.1.9). Catalysed by glucose-6-phosphate isomerase: NH44784_029561, NH44784_059661, NH44784_060871.
- L-Serine => Ammonia + Pyruvate. L-Serine <=> Pyruvate + Ammonia (R00220, EC 4.3.1.17, 4.3.1.19). Catalysed by L-serine dehydratase: NH44784_002831; threonine dehydratase: NH44784_007441, NH44784_025451, NH44784_048291.
- Formate => CO2. Formate + NAD+ <=> H+ + CO2 + NADH (R00519, EC 1.17.1.9). Catalysed by formate dehydrogenase major subunit: NH44784_018461, NH44784_033681; formate dehydrogenase iron-sulfur subunit: NH44784_018451, NH44784_033691; formate dehydrogenase subunit delta: NH44784_033661; formate dehydrogenase subunit gamma: NH44784_018441, NH44784_033701.
- Formaldehyde => Formate. S-Formylglutathione + H2O <=> Formate + Glutathione (R00527, EC 3.1.2.12). Catalysed by S-formylglutathione hydrolase: NH44784_010251, NH44784_019801.
- Formaldehyde => Formate. Formaldehyde + NAD+ + H2O <=> Formate + NADH + H+ (R00604, EC 1.2.1.46). Catalysed by glutathione-independent formaldehyde dehydrogenase: NH44784_010151.
- Formaldehyde => Formate. S-(Hydroxymethyl)glutathione + NAD+ <=> S-Formylglutathione + NADH + H+ (R06983, EC 1.1.1.284). Catalysed by S-(hydroxymethyl)glutathione dehydrogenase / alcohol dehydrogenase: NH44784_010221, NH44784_019071.
- Formamide => Formate + Ammonia. Formamide + H2O <=> Formate + Ammonia (R00524, EC 3.5.1.49). Catalysed by formamidase: NH44784_057351.
- D-Glucono-1,5-lactone => D-Gluconic acid. D-Glucono-1,5-lactone + H2O <=> D-Gluconic acid (R01519, EC 3.1.1.17). Catalysed by gluconolactonase: NH44784_048191, NH44784_057311, NH44784_058721.

The pathway described above: Carbon metabolism - Achromobacter xylosoxidans NH44784-1996
KEGG pathway axo01200
Class: Pathway map

Carbon metabolism is the most basic aspect of life. This map presents an overall view of central carbon metabolism, where the number of carbons is shown for each compound denoted by a circle, excluding a cofactor (CoA, CoM, THF, or THMPT) that is replaced by an asterisk. The map contains carbon utilization pathways of glycolysis (map00010), pentose phosphate pathway (map00030), and citrate cycle (map00020), and six known carbon fixation pathways (map00710 and map00720) as well as some pathways of methane metabolism (map00680). The six carbon fixation pathways are: (1) reductive pentose phosphate cycle (Calvin cycle) in plants and cyanobacteria that perform oxygenic photosynthesis, (2) reductive citrate cycle in photosynthetic green sulfur bacteria and some chemolithoautotrophs, (3) 3-hydroxypropionate bi-cycle in photosynthetic green nonsulfur bacteria, two variants of 4-hydroxybutyrate pathways in Crenarchaeota called (4) hydroxypropionate-hydroxybutyrate cycle and (5) dicarboxylate-hydroxybutyrate cycle, and (6) reductive acetyl-CoA pathway in methanogenic bacteria.

Modules complete in this genome:
- Serine biosynthesis, glycerate-3P => serine (M00020)
- Cysteine biosynthesis, serine => cysteine (M00021)
- Citrate cycle, first carbon oxidation, oxaloacetate => 2-oxoglutarate (M00010)
- Citrate cycle, second carbon oxidation, 2-oxoglutarate => oxaloacetate (M00011)
- Glyoxylate cycle (M00012)
- Glycolysis, core module involving three-carbon compounds (M00002)
- PRPP biosynthesis, ribose-5P => PRPP (M00005)
- Pentose phosphate pathway, non-oxidative phase, fructose-6P => ribose-5P (M00007)
- Citrate cycle (TCA cycle, Krebs cycle) (M00009)
- Glycine cleavage system (M00621)
- Phosphate acetyltransferase-acetate kinase pathway, acetyl-CoA => acetate (M00579)
- CAM (Crassulacean acid metabolism), dark (M00168)
- Pyruvate oxidation, pyruvate => acetyl-CoA (M00307)
- Methylcitrate cycle (M00982)
